One subsystem of Lactobacillus johnsonii pf01 (Tjmoutinho/Lactobacillus), a genome-scale metabolic model of Lactobacillus johnsonii pf01: 6 reactions and 2 genes.
The model file names no subsystems; reactions are grouped by the subsystem or pathway that their identifiers have in BiGG, VMH, KEGG or MetaCyc, so a group may be only a fragment of its pathway.

1. chenodeoxycholoyltaurine amidohydrolase, EC 3.5.1.24, 3.5.1.74
   H2O + Taurochenodeoxycholate <-> Taurine + Chenodiol  (cytosol)
   Genes: 1037411_._3_._peg_._1175

2. Taurocholate amidohydrolase, EC 3.5.1.24
   H2O + Taurocholate <-> Taurine + Cholate  (cytosol)
   Genes: 1037411_._3_._peg_._1175

3. Glycocholate amidohydrolase, EC 3.5.1.24
   H2O + Glycocholate <-> Glycine + Cholate  (cytosol)
   Genes: 1037411_._3_._peg_._1175

4. Glycochenodeoxycholate amidohydrolase, EC 3.5.1.24
   H2O + Glycochenodeoxycholate <-> Glycine + Chenodiol  (cytosol)
   Genes: 1037411_._3_._peg_._1175

5. 3alpha,7alpha,12alpha-trihydroxy-5beta-cholanoyl-CoA:propanoyl-CoA C-acyltransferase, EC 2.3.1.176
   Propionyl-CoA + Choloyl-CoA <-> CoA + 3alpha,7alpha,12alpha-Trihydroxy-5beta-24-oxocholestanoyl-CoA  (cytosol)
   Genes: 1037411_._3_._peg_._650

6. Propanoyl-CoA:acetyl-CoA C-acyltransferase, EC 2.3.1.176
   Propionyl-CoA + Chenodeoxycholoyl-CoA <-> CoA + 3alpha,7alpha-Dihydroxy-5beta-24-oxocholestanoyl-CoA  (cytosol)
   Genes: 1037411_._3_._peg_._650

Subsystem: Primary bile acid biosynthesis